A KEGG organism pathway
Organism: Streptococcus thermophilus ASCC 1275 (Prokaryotes > Bacteria > Bacilli > Streptococcus)
Genes are placed on KEGG's reference pathway by orthology. The organism may not use every step.
Only part of this genome's gene assignments is listed here.

## Reactions
  Adenylyl-[sulfur-carrier protein] => Thiocarboxy-[sulfur-carrier protein]. [Enzyme]-S-sulfanylcysteine + Adenylyl-[sulfur-carrier protein] + Reduced acceptor <=> AMP + Thiocarboxy-[sulfur-carrier protein] + [Enzyme]-cysteine + Acceptor (R07461, EC 2.8.1.4). Catalysed by tRNA uracil 4-sulfurtransferase: T303_03185.
  Thiamin monophosphate => Thiamine. Thiamin monophosphate + H2O <=> Thiamine + Orthophosphate (R02135, EC 3.1.3.100). Catalysed by ribosome biogenesis GTPase / thiamine phosphate phosphatase: T303_09810.
  Thiamine => Thiamin diphosphate. ATP + Thiamine <=> AMP + Thiamin diphosphate (R00619, EC 2.7.6.2). Catalysed by thiamine pyrophosphokinase: T303_09800.
  Thiamin diphosphate => Thiamin monophosphate. Thiamin diphosphate + H2O <=> Thiamin monophosphate + Orthophosphate (R00615, EC 3.6.1.-). Catalysed by ribosome biogenesis GTPase / thiamine phosphate phosphatase: T303_09810.
  Thiamin diphosphate => Thiamin triphosphate. Thiamin diphosphate + ADP <=> Thiamin triphosphate + AMP (R11319, EC 2.7.4.3). Catalysed by adenylate kinase: T303_00520.

This pathway is Thiamine metabolism - Streptococcus thermophilus ASCC 1275.
KEGG pathway sthe00730
Class: Metabolism > Metabolism of cofactors and vitamins
